Metabolic pathways - Xiphias gladius (swordfish) (part 2 of 14)
KEGG pathway xgl01100
Organism: Xiphias gladius (swordfish) (Eukaryotes > Animals > Fishes > other Teleostei)
Genes are placed on KEGG's reference pathway by orthology. The organism may not use every step.

[N-glycan precursor biosynthesis (module M00055, complete in this genome)]
(2) N-Acetyl-D-glucosaminyldiphosphodolichol <=> N,N'-Chitobiosyldiphosphodolichol. UDP-N-acetyl-D-glucosamine + N-Acetyl-D-glucosaminyldiphosphodolichol <=> UDP + N,N'-Chitobiosyldiphosphodolichol (R05970, EC 2.4.1.141). Catalysed by beta-1,4-N-acetylglucosaminyltransferase: zgc:92907 (120785390), alg13 (120800451); beta-1,4-N-acetylglucosaminyltransferase: alg14 (120790055).
(3) N,N'-Chitobiosyldiphosphodolichol <=> (GlcNAc)2 (Man)1 (PP-Dol)1. GDP-D-mannose + N,N'-Chitobiosyldiphosphodolichol <=> GDP + G00003 (R05972, EC 2.4.1.142). Catalysed by beta-1,4-mannosyltransferase: alg1 (120782994).
(4) (GlcNAc)2 (Man)1 (PP-Dol)1 <=> (GlcNAc)2 (Man)2 (PP-Dol)1. GDP-D-mannose + G00003 <=> GDP + G00004 (R05973, EC 2.4.1.132). Catalysed by alpha-1,3/alpha-1,6-mannosyltransferase: alg2 (120784287).
(5) (GlcNAc)2 (Man)2 (PP-Dol)1 <=> (GlcNAc)2 (Man)3 (PP-Dol)1. GDP-D-mannose + G00004 <=> GDP + G00005 (R06238, EC 2.4.1.257). Catalysed by alpha-1,3/alpha-1,6-mannosyltransferase: alg2.
(6) (GlcNAc)2 (Man)3 (PP-Dol)1 <=> (GlcNAc)2 (Man)4 (PP-Dol)1. G00005 + GDP-D-mannose <=> G10526 + GDP (R06127, EC 2.4.1.131). Catalysed by alpha-1,2-mannosyltransferase: alg11 (120797907), 120801467.
(7) (GlcNAc)2 (Man)4 (PP-Dol)1 <=> (GlcNAc)2 (Man)5 (PP-Dol)1. G10526 + GDP-D-mannose <=> G00006 + GDP (R06128, EC 2.4.1.131). Catalysed by alpha-1,2-mannosyltransferase: alg11, 120801467.
(8) (GlcNAc)2 (Man)5 (PP-Dol)1 <=> (GlcNAc)2 (Man)6 (PP-Dol)1. Dolichyl phosphate D-mannose + G00006 <=> Dolichyl phosphate + G10595 (R06258, EC 2.4.1.258). Catalysed by alpha-1,3-mannosyltransferase: alg3 (120799092).
(9) (GlcNAc)2 (Man)6 (PP-Dol)1 <=> (GlcNAc)2 (Man)7 (PP-Dol)1. Dolichyl phosphate D-mannose + G10595 <=> Dolichyl phosphate + G10596 (R06259, EC 2.4.1.259). Catalysed by alpha-1,2-mannosyltransferase: alg9 (120803122).
(10) (GlcNAc)2 (Man)7 (PP-Dol)1 <=> (GlcNAc)2 (Man)8 (PP-Dol)1. Dolichyl phosphate D-mannose + G10596 <=> Dolichyl phosphate + G10597 (R06260, EC 2.4.1.260). Catalysed by alpha-1,6-mannosyltransferase: alg12 (120798037).
(11) (GlcNAc)2 (Man)8 (PP-Dol)1 <=> (GlcNAc)2 (Man)9 (PP-Dol)1. Dolichyl phosphate D-mannose + G10597 <=> Dolichyl phosphate + G00007 (R06261, EC 2.4.1.261). Catalysed by alpha-1,2-mannosyltransferase: alg9.
(12) From the substrate of step 1: Dolichyl phosphate <=> Dolichyl beta-D-glucosyl phosphate. UDP-glucose + Dolichyl phosphate <=> UDP + Dolichyl beta-D-glucosyl phosphate (R01005, EC 2.4.1.117). Catalysed by dolichyl-phosphate beta-glucosyltransferase: alg5 (120802346).
(13) Dolichyl beta-D-glucosyl phosphate + (GlcNAc)2 (Man)9 (PP-Dol)1 <=> (Glc)1 (GlcNAc)2 (Man)9 (PP-Dol)1. Dolichyl D-glucosyl phosphate + G00007 <=> Dolichyl phosphate + G10598 (R06262, EC 2.4.1.267). Catalysed by alpha-1,3-glucosyltransferase: alg6 (120790642).
(14) (Glc)1 (GlcNAc)2 (Man)9 (PP-Dol)1 <=> (Glc)2 (GlcNAc)2 (Man)9 (PP-Dol)1. Dolichyl D-glucosyl phosphate + G10598 <=> Dolichyl phosphate + G10599 (R06263, EC 2.4.1.265). Catalysed by alpha-1,3-glucosyltransferase: alg8 (120802489).
(15) (Glc)2 (GlcNAc)2 (Man)9 (PP-Dol)1 <=> (Glc)3 (GlcNAc)2 (Man)9 (PP-Dol)1. Dolichyl D-glucosyl phosphate + G10599 <=> Dolichyl phosphate + G00008 (R06264, EC 2.4.1.256). Catalysed by alpha-1,2-glucosyltransferase: alg10 (120799478).

[Citrate cycle (TCA cycle, Krebs cycle) (module M00009, complete in this genome)]
(1) Acetyl-CoA + Oxaloacetate <=> Citrate. Citrate + CoA <=> Acetyl-CoA + H2O + Oxaloacetate (R00351, EC 2.3.3.1). Catalysed by citrate synthase: cs (120803952).
(2) Citrate <=> Isocitrate. Citrate <=> cis-Aconitate + H2O (R01325, EC 4.2.1.3). Catalysed by aconitate hydratase: 120784929, aco2 (120794291), aco1 (120797394). Then: Isocitrate <=> cis-Aconitate + H2O (R01900, EC 4.2.1.3). Catalysed by aconitate hydratase: 120784929, aco2, aco1. Alternatively: Citrate <=> Isocitrate (R01324, EC 4.2.1.3). Catalysed by aconitate hydratase: 120784929, aco2, aco1.
(3) Isocitrate <=> 2-Oxoglutarate. Isocitrate + NADP+ <=> Oxalosuccinate + NADPH + H+ (R01899, EC 1.1.1.42). Catalysed by isocitrate dehydrogenase: 120791081, idh2 (120793778), idh1 (120801449). Then: Oxalosuccinate <=> 2-Oxoglutarate + CO2 (R00268, EC 1.1.1.42). Catalysed by isocitrate dehydrogenase: 120791081, idh2, idh1. Alternatively: Isocitrate + NADP+ <=> 2-Oxoglutarate + CO2 + NADPH + H+ (R00267, EC 1.1.1.42). Catalysed by isocitrate dehydrogenase: 120791081, idh2, idh1. Alternatively: Isocitrate + NAD+ <=> 2-Oxoglutarate + CO2 + NADH + H+ (R00709, EC 1.1.1.41). Catalysed by isocitrate dehydrogenase (NAD+): idh3a (120793486), 120794211, 120803541, idh3g (120803762), idh3b (120807393).
(4) 2-Oxoglutarate + Enzyme N6-(lipoyl)lysine => [Dihydrolipoyllysine-residue succinyltransferase] S-succinyldihydrolipoyllysine. 2-Oxoglutarate + Thiamin diphosphate <=> 3-Carboxy-1-hydroxypropyl-ThPP + CO2 (R00621, EC 1.2.4.2). Catalysed by 2-oxoglutarate dehydrogenase E1 component: ogdhl (120796919), ogdha (120805573), ogdhb (120806860). Then: 3-Carboxy-1-hydroxypropyl-ThPP + Enzyme N6-(lipoyl)lysine <=> [Dihydrolipoyllysine-residue succinyltransferase] S-succinyldihydrolipoyllysine + Thiamin diphosphate (R03316, EC 1.2.4.2). Catalysed by 2-oxoglutarate dehydrogenase E1 component: ogdhl, ogdha, ogdhb. Alternatively: 2-Oxoglutarate + Enzyme N6-(lipoyl)lysine <=> [Dihydrolipoyllysine-residue succinyltransferase] S-succinyldihydrolipoyllysine + CO2 (R01700, EC 1.2.4.2). Catalysed by 2-oxoglutarate dehydrogenase E1 component: ogdhl, ogdha, ogdhb.
(5) [Dihydrolipoyllysine-residue succinyltransferase] S-succinyldihydrolipoyllysine => Succinyl-CoA + Enzyme N6-(dihydrolipoyl)lysine. Succinyl-CoA + Enzyme N6-(dihydrolipoyl)lysine <=> CoA + [Dihydrolipoyllysine-residue succinyltransferase] S-succinyldihydrolipoyllysine (R02570, EC 2.3.1.61). Catalysed by 2-oxoglutarate dehydrogenase E2 component (dihydrolipoamide succinyltransferase): 120788976, dlst (120795822).
(6) Enzyme N6-(dihydrolipoyl)lysine <=> Enzyme N6-(lipoyl)lysine. Enzyme N6-(dihydrolipoyl)lysine + NAD+ <=> Enzyme N6-(lipoyl)lysine + NADH + H+ (R07618, EC 1.8.1.4). Catalysed by dihydrolipoyl dehydrogenase: dldh (120793424).
(7) Succinyl-CoA <=> Succinate. GTP + Succinate + CoA <=> GDP + Orthophosphate + Succinyl-CoA (R00432, EC 6.2.1.4). Catalysed by succinyl-CoA synthetase alpha subunit: suclg1 (120800246); succinyl-CoA synthetase beta subunit: suclg2 (120783074), sucla2 (120801836). Alternatively: ITP + Succinate + CoA <=> IDP + Orthophosphate + Succinyl-CoA (R00727, EC 6.2.1.4). Catalysed by succinyl-CoA synthetase alpha subunit: suclg1; succinyl-CoA synthetase beta subunit: suclg2, sucla2.
(8) Succinate <=> Fumarate. Quinone + Succinate <=> Hydroquinone + Fumarate (R02164, EC 1.3.5.1). Catalysed by succinate dehydrogenase (ubiquinone) flavoprotein subunit: sdha (120784227); succinate dehydrogenase (ubiquinone) iron-sulfur subunit: 120803682, sdhb (120806963); succinate dehydrogenase (ubiquinone) cytochrome b560 subunit: sdhc (120799090); succinate dehydrogenase (ubiquinone) membrane anchor subunit: sdhdb (120791639).
(9) Fumarate <=> (S)-Malate. (S)-Malate <=> Fumarate + H2O (R01082, EC 4.2.1.2). Catalysed by fumarate hydratase, class II: fh (120790610).
(10) (S)-Malate <=> Oxaloacetate. (S)-Malate + NAD+ <=> Oxaloacetate + NADH + H+ (R00342, EC 1.1.1.37). Catalysed by malate dehydrogenase: mdh1ab (120796014), 120800474; malate dehydrogenase: mdh2 (120784038).

[Pentose phosphate pathway (Pentose phosphate cycle) (module M00004, complete in this genome)]
(1) beta-D-Glucose 6-phosphate <=> D-Glucono-1,5-lactone 6-phosphate. beta-D-Glucose 6-phosphate + NADP+ <=> D-Glucono-1,5-lactone 6-phosphate + NADPH + H+ (R02736, EC 1.1.1.363, 1.1.1.49). Catalysed by glucose-6-phosphate 1-dehydrogenase: 120803343, g6pd (120804215); hexose-6-phosphate dehydrogenase: h6pd (120807414). Alternatively: beta-D-Glucose 6-phosphate + NAD+ <=> D-Glucono-1,5-lactone 6-phosphate + NADH + H+ (R10907, EC 1.1.1.363). Catalysed by glucose-6-phosphate 1-dehydrogenase: 120803343, g6pd.
(2) D-Glucono-1,5-lactone 6-phosphate <=> 6-Phospho-D-gluconate. D-Glucono-1,5-lactone 6-phosphate + H2O <=> 6-Phospho-D-gluconate (R02035, EC 3.1.1.31). Catalysed by 6-phosphogluconolactonase: pgls (120807142); hexose-6-phosphate dehydrogenase: h6pd.
(3) 6-Phospho-D-gluconate <=> D-Ribulose 5-phosphate. 6-Phospho-D-gluconate + NADP+ <=> D-Ribulose 5-phosphate + CO2 + NADPH + H+ (R01528, EC 1.1.1.44). Catalysed by 6-phosphogluconate dehydrogenase: pgd (120803684). Alternatively: 6-Phospho-D-gluconate + NAD+ <=> D-Ribulose 5-phosphate + CO2 + NADH + H+ (R10221, EC 1.1.1.343). Catalysed by 6-phosphogluconate dehydrogenase: pgd.
(4) D-Ribulose 5-phosphate <=> D-Xylulose 5-phosphate (R01529, EC 5.1.3.1). Catalysed by ribulose-phosphate 3-epimerase: rpe (120801088).
(5) From the product of step 3: D-Ribulose 5-phosphate <=> D-Ribose 5-phosphate. D-Ribose 5-phosphate <=> D-Ribulose 5-phosphate (R01056, EC 5.3.1.6). Catalysed by ribose 5-phosphate isomerase A: rpia (120795938).
(6) D-Ribose 5-phosphate + D-Xylulose 5-phosphate <=> Sedoheptulose 7-phosphate + D-Glyceraldehyde 3-phosphate. Sedoheptulose 7-phosphate + D-Glyceraldehyde 3-phosphate <=> D-Ribose 5-phosphate + D-Xylulose 5-phosphate (R01641, EC 2.2.1.1). Catalysed by transketolase: tkta (120783035), tktb (120803460), 120803987.
(7) Sedoheptulose 7-phosphate + D-Glyceraldehyde 3-phosphate <=> D-Erythrose 4-phosphate + D-Fructose 6-phosphate (R08575, EC 2.2.1.2). Catalysed by transaldolase: taldo1 (120795738).
(8) D-Erythrose 4-phosphate + D-Xylulose 5-phosphate <=> D-Fructose 6-phosphate + D-Glyceraldehyde 3-phosphate. D-Fructose 6-phosphate + D-Glyceraldehyde 3-phosphate <=> D-Erythrose 4-phosphate + D-Xylulose 5-phosphate (R01067, EC 2.2.1.1). Catalysed by transketolase: tkta, tktb, 120803987.
(9) D-Fructose 6-phosphate <=> alpha-D-Glucose 6-phosphate. alpha-D-Glucose 6-phosphate <=> D-Fructose 6-phosphate (R13199, EC 5.3.1.9). Catalysed by glucose-6-phosphate isomerase: gpia (120792727), gpib (120796098).
(10) alpha-D-Glucose 6-phosphate <=> beta-D-Glucose 6-phosphate (R02739, EC 5.3.1.9). Catalysed by glucose-6-phosphate isomerase: gpia, gpib.

[Glycolysis (Embden-Meyerhof pathway), glucose => pyruvate (module M00001, complete in this genome)]
(1) alpha-D-Glucose <=> alpha-D-Glucose 6-phosphate. ATP + alpha-D-Glucose <=> ADP + alpha-D-Glucose 6-phosphate (R01786, EC 2.7.1.1, 2.7.1.2). Catalysed by hexokinase: hk1 (120782943), 120800055, 120803049, hk2 (120805150); glucokinase: gck (120805335). Alternatively: alpha-D-Glucose + ADP <=> alpha-D-Glucose 6-phosphate + AMP (R09085, EC 2.7.1.147). Catalysed by ADP-dependent glucokinase: adpgk (120793735), adpgk2 (120795342).
(2) alpha-D-Glucose 6-phosphate <=> D-Fructose 6-phosphate. Reaction R13199 (gpia, gpib), as in step 9 of module M00004.
(3) D-Fructose 6-phosphate <=> D-Fructose 1,6-bisphosphate. ATP + D-Fructose 6-phosphate <=> ADP + D-Fructose 1,6-bisphosphate (R00756, EC 2.7.1.11). Catalysed by 6-phosphofructokinase 1: pfkmb (120783293), pfkpa (120789664), 120798827, pfkla (120801128), pfkma (120803764).
(4) D-Fructose 1,6-bisphosphate <=> Glycerone phosphate + D-Glyceraldehyde 3-phosphate (R01068, EC 4.1.2.13). Catalysed by fructose-bisphosphate aldolase, class I: aldob (120784986), aldoca (120791955), aldoab (120794892), aldocb (120802339).
(5) Glycerone phosphate <=> D-Glyceraldehyde 3-phosphate. D-Glyceraldehyde 3-phosphate <=> Glycerone phosphate (R01015, EC 5.3.1.1). Catalysed by triosephosphate isomerase (TIM): tpi1b (120784122), tpi1a (120786792).
(6) D-Glyceraldehyde 3-phosphate <=> 3-Phospho-D-glyceroyl phosphate. D-Glyceraldehyde 3-phosphate + Orthophosphate + NAD+ <=> 3-Phospho-D-glyceroyl phosphate + NADH + H+ (R01061, EC 1.2.1.12). Catalysed by glyceraldehyde 3-phosphate dehydrogenase (phosphorylating): gapdh (120784111), 120786240; glyceraldehyde-3-phosphate dehydrogenase (phosphorylating), spermatogenic: gapdhs (120783572).
(7) 3-Phospho-D-glyceroyl phosphate <=> 3-Phospho-D-glycerate. ATP + 3-Phospho-D-glycerate <=> ADP + 3-Phospho-D-glyceroyl phosphate (R01512, EC 2.7.2.3). Catalysed by phosphoglycerate kinase: pgk1 (120802822).
(8) 3-Phospho-D-glycerate <=> 2-Phospho-D-glycerate. 2-Phospho-D-glycerate <=> 3-Phospho-D-glycerate (R01518, EC 5.4.2.11). Catalysed by 2,3-bisphosphoglycerate-dependent phosphoglycerate mutase: 120796835, pgam1b (120800939), pgam2 (120806419); bisphosphoglycerate/phosphoglycerate mutase: bpgm (120793177).
(9) 2-Phospho-D-glycerate <=> Phosphoenolpyruvate. 2-Phospho-D-glycerate <=> Phosphoenolpyruvate + H2O (R00658, EC 4.2.1.11). Catalysed by enolase 1/2/3: eno1b (120783406), 120784103, 120786334, eno3 (120797267), eno1a (120803828); enolase 4: eno4 (120796917).
(10) Phosphoenolpyruvate <=> Pyruvate. ATP + Pyruvate <=> ADP + Phosphoenolpyruvate (R00200, EC 2.7.1.40). Catalysed by pyruvate kinase: pklr (120784763), 120793800, pkma (120794801).

[O-glycan biosynthesis, mannose type (core M3) (module M00872, complete in this genome)]
(1) Dolichyl phosphate D-mannose + [Protein]-L-serine <=> (Man)1 (Ser/Thr)1. Dolichyl phosphate D-mannose + [Protein]-L-serine <=> Dolichyl phosphate + G13027 (R07620, EC 2.4.1.109). Catalysed by dolichyl-phosphate-mannose-protein mannosyltransferase: pomt1 (120787498), pomt2 (120795933).
(2) (Man)1 (Ser/Thr)1 <=> (GlcNAc)1 (Man)1 (Ser/Thr)1. UDP-N-acetyl-D-glucosamine + G13027 <=> UDP + G13087 (R11407, EC 2.4.1.312). Catalysed by protein O-mannose beta-1,4-N-acetylglucosaminyltransferase: pomgnt2 (120784519).
(3) (GlcNAc)1 (Man)1 (Ser/Thr)1 <=> O-mannose core M3. G13087 + UDP-N-acetyl-D-galactosamine <=> O-mannose core M3 + UDP (R12292, EC 2.4.1.313). Catalysed by beta-1,3-N-acetylgalactosaminyltransferase 2: b3galnt2 (120796886).
(4) O-mannose core M3 <=> Phospho-core M3. O-mannose core M3 + ATP <=> Phospho-core M3 + ADP (R12293, EC 2.7.1.183). Catalysed by glycoprotein-mannosyl O6-kinase: pomk (120806638).
(5) New starting compound: CTP + D-Ribitol 5-phosphate <=> CDP-ribitol. CTP + D-Ribitol 5-phosphate <=> Diphosphate + CDP-ribitol (R02921, EC 2.7.7.40). Catalysed by D-ribitol-5-phosphate cytidylyltransferase: crppa (120784832).
(6) CDP-ribitol + Phospho-core M3 <=> (GalNAc)1 (GlcNAc)1 (Man)1 (Rib-ol)1 (P)2 (Ser/Thr)1. Phospho-core M3 + CDP-ribitol <=> G13093 + CMP (R12294, EC 2.7.8.-). Catalysed by fukutin: fktn (120806228).
(7) (GalNAc)1 (GlcNAc)1 (Man)1 (Rib-ol)1 (P)2 (Ser/Thr)1 <=> (GalNAc)1 (GlcNAc)1 (Man)1 (Rib-ol)2 (P)3 (Ser/Thr)1. G13093 + CDP-ribitol <=> G13094 + CMP (R12295, EC 2.7.8.-). Catalysed by fukutin-related protein: fkrp (120791666).
(8) (GalNAc)1 (GlcNAc)1 (Man)1 (Rib-ol)2 (P)3 (Ser/Thr)1 <=> (GalNAc)1 (GlcNAc)1 (Man)1 (Rib-ol)2 (Xyl)1 (P)3 (Ser/Thr)1. UDP-D-xylose + G13094 <=> UDP + G13095 (R12244, EC 2.4.2.61). Catalysed by alpha-dystroglycan beta1,4-xylosyltransferase: rxylt1 (120793739).
(9) (GalNAc)1 (GlcNAc)1 (Man)1 (Rib-ol)2 (Xyl)1 (P)3 (Ser/Thr)1 <=> (GalNAc)1 (GlcA)1 (GlcNAc)1 (Man)1 (Rib-ol)2 (Xyl)1 (P)3 (Ser/Thr)1. G13095 + UDP-D-glucuronate <=> G13096 + UDP (R12296, EC 2.4.1.-). Catalysed by beta-1,4-glucuronyltransferase 1: b4gat1 (120797657).
(10) (GalNAc)1 (GlcA)1 (GlcNAc)1 (Man)1 (Rib-ol)2 (Xyl)1 (P)3 (Ser/Thr)1 <=> (GalNAc)1 (GlcA)1 (GlcNAc)1 (Man)1 (Rib-ol)2 (Xyl)2 (P)3 (Ser/Thr)1. G13096 + UDP-D-xylose <=> G13097 + UDP (R12297, EC 2.4.2.-). Catalysed by glycosyltransferase-like protein LARGE: large2 (120796271), large1 (120802620).
(11) (GalNAc)1 (GlcA)1 (GlcNAc)1 (Man)1 (Rib-ol)2 (Xyl)2 (P)3 (Ser/Thr)1 <=> (GalNAc)1 (GlcA)2 (GlcNAc)1 (Man)1 (Rib-ol)2 (Xyl)2 (P)3 (Ser/Thr)1. G13097 + UDP-D-glucuronate <=> G13098 + UDP (R12298, EC 2.4.1.-). Catalysed by glycosyltransferase-like protein LARGE: large2, large1.

[De novo purine biosynthesis, PRPP + glutamine => IMP (module M00048, complete in this genome)]
(1) 5-Phospho-alpha-D-ribose 1-diphosphate + L-Glutamine <=> 5-Phosphoribosylamine. 5-Phosphoribosylamine + Diphosphate + L-Glutamate <=> L-Glutamine + 5-Phospho-alpha-D-ribose 1-diphosphate + H2O (R01072, EC 2.4.2.14). Catalysed by amidophosphoribosyltransferase: ppat (120791278).
(2) 5-Phosphoribosylamine <=> 5'-Phosphoribosylglycinamide. ATP + 5-Phosphoribosylamine + Glycine <=> ADP + Orthophosphate + 5'-Phosphoribosylglycinamide (R04144, EC 6.3.4.13). Catalysed by phosphoribosylamine--glycine ligase / phosphoribosylglycinamide formyltransferase / phosphoribosylformylglycinamidine cyclo-ligase: gart (120797986).
(3) 5'-Phosphoribosylglycinamide <=> 5'-Phosphoribosyl-N-formylglycinamide. 10-Formyltetrahydrofolate + 5'-Phosphoribosylglycinamide <=> Tetrahydrofolate + 5'-Phosphoribosyl-N-formylglycinamide (R04325, EC 2.1.2.2). Catalysed by phosphoribosylamine--glycine ligase / phosphoribosylglycinamide formyltransferase / phosphoribosylformylglycinamidine cyclo-ligase: gart.
(4) 5'-Phosphoribosyl-N-formylglycinamide <=> 2-(Formamido)-N1-(5'-phosphoribosyl)acetamidine. ATP + 5'-Phosphoribosyl-N-formylglycinamide + L-Glutamine + H2O <=> ADP + Orthophosphate + 2-(Formamido)-N1-(5'-phosphoribosyl)acetamidine + L-Glutamate (R04463, EC 6.3.5.3). Catalysed by phosphoribosylformylglycinamidine synthase: pfas (120790792).
(5) 2-(Formamido)-N1-(5'-phosphoribosyl)acetamidine <=> Aminoimidazole ribotide. ATP + 2-(Formamido)-N1-(5'-phosphoribosyl)acetamidine <=> ADP + Orthophosphate + Aminoimidazole ribotide (R04208, EC 6.3.3.1). Catalysed by phosphoribosylamine--glycine ligase / phosphoribosylglycinamide formyltransferase / phosphoribosylformylglycinamidine cyclo-ligase: gart.
(6) Aminoimidazole ribotide <=> 5-Carboxyamino-1-(5-phospho-D-ribosyl)imidazole. Reaction R07404. No gene is listed for this step.
(7) 5-Carboxyamino-1-(5-phospho-D-ribosyl)imidazole <=> 1-(5-Phospho-D-ribosyl)-5-amino-4-imidazolecarboxylate. Reaction R07405. No gene is listed for this step.
Alternative to steps 6-7: Aminoimidazole ribotide <=> 1-(5-Phospho-D-ribosyl)-5-amino-4-imidazolecarboxylate. 1-(5-Phospho-D-ribosyl)-5-amino-4-imidazolecarboxylate <=> Aminoimidazole ribotide + CO2 (R04209, EC 4.1.1.21). Catalysed by phosphoribosylaminoimidazole carboxylase / phosphoribosylaminoimidazole-succinocarboxamide synthase: 120791276, paics (120791279).
(8) 1-(5-Phospho-D-ribosyl)-5-amino-4-imidazolecarboxylate <=> 1-(5'-Phosphoribosyl)-5-amino-4-(N-succinocarboxamide)-imidazole. ATP + 1-(5-Phospho-D-ribosyl)-5-amino-4-imidazolecarboxylate + L-Aspartate <=> ADP + Orthophosphate + 1-(5'-Phosphoribosyl)-5-amino-4-(N-succinocarboxamide)-imidazole (R04591, EC 6.3.2.6). Catalysed by phosphoribosylaminoimidazole carboxylase / phosphoribosylaminoimidazole-succinocarboxamide synthase: 120791276, paics.
(9) 1-(5'-Phosphoribosyl)-5-amino-4-(N-succinocarboxamide)-imidazole <=> 1-(5'-Phosphoribosyl)-5-amino-4-imidazolecarboxamide. 1-(5'-Phosphoribosyl)-5-amino-4-(N-succinocarboxamide)-imidazole <=> Fumarate + 1-(5'-Phosphoribosyl)-5-amino-4-imidazolecarboxamide (R04559, EC 4.3.2.2). Catalysed by adenylosuccinate lyase: adsl (120785831).
(10) 1-(5'-Phosphoribosyl)-5-amino-4-imidazolecarboxamide <=> 1-(5'-Phosphoribosyl)-5-formamido-4-imidazolecarboxamide. 10-Formyltetrahydrofolate + 1-(5'-Phosphoribosyl)-5-amino-4-imidazolecarboxamide <=> Tetrahydrofolate + 1-(5'-Phosphoribosyl)-5-formamido-4-imidazolecarboxamide (R04560, EC 2.1.2.3). Catalysed by phosphoribosylaminoimidazolecarboxamide formyltransferase / IMP cyclohydrolase: atic (120795039).
(11) 1-(5'-Phosphoribosyl)-5-formamido-4-imidazolecarboxamide <=> IMP. IMP + H2O <=> 1-(5'-Phosphoribosyl)-5-formamido-4-imidazolecarboxamide (R01127, EC 3.5.4.10). Catalysed by phosphoribosylaminoimidazolecarboxamide formyltransferase / IMP cyclohydrolase: atic.

[Lysine degradation, lysine => saccharopine => acetoacetyl-CoA (module M00032, complete in this genome)]
(1) L-Lysine <=> N6-(L-1,3-Dicarboxypropyl)-L-lysine. N6-(L-1,3-Dicarboxypropyl)-L-lysine + NADP+ + H2O <=> L-Lysine + 2-Oxoglutarate + NADPH + H+ (R00716, EC 1.5.1.8). Catalysed by alpha-aminoadipic semialdehyde synthase: aass (120793423).
(2) N6-(L-1,3-Dicarboxypropyl)-L-lysine <=> L-2-Aminoadipate 6-semialdehyde. N6-(L-1,3-Dicarboxypropyl)-L-lysine + NAD+ + H2O <=> L-Glutamate + L-2-Aminoadipate 6-semialdehyde + NADH + H+ (R02313, EC 1.5.1.9). Catalysed by alpha-aminoadipic semialdehyde synthase: aass.
(3) L-2-Aminoadipate 6-semialdehyde <=> L-2-Aminoadipate. L-2-Aminoadipate 6-semialdehyde + NAD+ + H2O <=> L-2-Aminoadipate + NADH + H+ (R03102, EC 1.2.1.31). Catalysed by aldehyde dehydrogenase family 7 member A1: aldh7a1 (120790806). Alternatively: L-2-Aminoadipate 6-semialdehyde + NADP+ + H2O <=> L-2-Aminoadipate + NADPH + H+ (R03103, EC 1.2.1.31). Catalysed by aldehyde dehydrogenase family 7 member A1: aldh7a1.
(4) L-2-Aminoadipate <=> 2-Oxoadipate. L-2-Aminoadipate + 2-Oxoglutarate <=> 2-Oxoadipate + L-Glutamate (R01939, EC 2.6.1.39). Catalysed by kynurenine/2-aminoadipate aminotransferase: aadat (120797772).
(5) 2-Oxoadipate + Enzyme N6-(lipoyl)lysine => [Dihydrolipoyllysine-residue succinyltransferase] S-glutaryldihydrolipoyllysine. 2-Oxoadipate + Enzyme N6-(lipoyl)lysine <=> [Dihydrolipoyllysine-residue succinyltransferase] S-glutaryldihydrolipoyllysine + CO2 (R01940, EC 1.2.4.-). Catalysed by 2-oxoadipate dehydrogenase E1 component: dhtkd1 (120793241). Alternatively: 2-Oxoadipate + Thiamin diphosphate <=> 4-Carboxy-1-hydroxybutyryl-ThPP + CO2 (R13166, EC 1.2.4.-). Catalysed by 2-oxoadipate dehydrogenase E1 component: dhtkd1. Then: 4-Carboxy-1-hydroxybutyryl-ThPP + Enzyme N6-(lipoyl)lysine <=> [Dihydrolipoyllysine-residue succinyltransferase] S-glutaryldihydrolipoyllysine + Thiamin diphosphate (R13167, EC 1.2.4.-). Catalysed by 2-oxoadipate dehydrogenase E1 component: dhtkd1.
(6) [Dihydrolipoyllysine-residue succinyltransferase] S-glutaryldihydrolipoyllysine => Glutaryl-CoA. Glutaryl-CoA + Enzyme N6-(dihydrolipoyl)lysine <=> CoA + [Dihydrolipoyllysine-residue succinyltransferase] S-glutaryldihydrolipoyllysine (R02571, EC 2.3.1.61). Catalysed by 2-oxoglutarate dehydrogenase E2 component (dihydrolipoamide succinyltransferase): 120788976, dlst.
Alternative to steps 5-6: 2-Oxoadipate <=> Glutaryl-CoA. 2-Oxoadipate + CoA + NAD+ <=> Glutaryl-CoA + CO2 + NADH + H+ (R01933, EC 1.2.1.-). Catalysed by dihydrolipoyl dehydrogenase: dldh; 2-oxoglutarate dehydrogenase E2 component (dihydrolipoamide succinyltransferase): 120788976, dlst; 2-oxoadipate dehydrogenase E1 component: dhtkd1.
(7) New starting compound: Enzyme N6-(dihydrolipoyl)lysine <=> Enzyme N6-(lipoyl)lysine. Reaction R07618 (dldh), as in step 6 of module M00009.
(8) From the product of step 6: Glutaryl-CoA <=> Crotonoyl-CoA. Glutaryl-CoA + Electron-transferring flavoprotein <=> Crotonoyl-CoA + Reduced electron-transferring flavoprotein + CO2 (R02488, EC 1.3.8.6). Catalysed by glutaryl-CoA dehydrogenase: 120788395, gcdha (120800964).
(9) Crotonoyl-CoA <=> (S)-3-Hydroxybutanoyl-CoA. Reaction R03026 (echs1, ehhadh, hadhab), as in step 26 of module M00087.
(10) (S)-3-Hydroxybutanoyl-CoA <=> Acetoacetyl-CoA. Reaction R01975 (hadh, ehhadh), as in step 27 of module M00087.

[Methionine salvage pathway (module M00034, complete in this genome)]
(1) L-Methionine <=> S-Adenosyl-L-methionine. Orthophosphate + Diphosphate + S-Adenosyl-L-methionine <=> ATP + L-Methionine + H2O (R00177, EC 2.5.1.6). Catalysed by S-adenosylmethionine synthetase: 120794022, mat1a (120796230), mat2b (120802280), mat2ab (120805741), mat2aa (120806791).
(2) S-Adenosyl-L-methionine <=> S-Adenosylmethioninamine. S-Adenosyl-L-methionine + H+ <=> S-Adenosylmethioninamine + CO2 (R00178, EC 4.1.1.50). Catalysed by S-adenosylmethionine decarboxylase: amd1 (120788992).
(3) S-Adenosylmethioninamine <=> 5'-Methylthioadenosine. S-Adenosylmethioninamine + Putrescine <=> 5'-Methylthioadenosine + Spermidine (R01920, EC 2.5.1.16). Catalysed by spermidine synthase: srm (120803377).
(4) 5'-Methylthioadenosine <=> 5-Methylthio-D-ribose. Reaction R01401. No gene is listed for this step.
(5) 5-Methylthio-D-ribose <=> S-Methyl-5-thio-D-ribose 1-phosphate. Reaction R04143. No gene is listed for this step.
Alternative to steps 4-5: 5'-Methylthioadenosine <=> S-Methyl-5-thio-D-ribose 1-phosphate. 5'-Methylthioadenosine + Orthophosphate <=> Adenine + S-Methyl-5-thio-D-ribose 1-phosphate (R01402, EC 2.4.2.28). Catalysed by 5'-methylthioadenosine phosphorylase: mtap (120799996); purine-nucleoside/S-methyl-5'-thioadenosine phosphorylase / adenosine deaminase: lacc1 (120801218).
(6) S-Methyl-5-thio-D-ribose 1-phosphate <=> S-Methyl-5-thio-D-ribulose 1-phosphate (R04420, EC 5.3.1.23). Catalysed by methylthioribose-1-phosphate isomerase: mri1 (120800128).
(7) S-Methyl-5-thio-D-ribulose 1-phosphate <=> 2,3-Diketo-5-methylthiopentyl-1-phosphate. S-Methyl-5-thio-D-ribulose 1-phosphate <=> 2,3-Diketo-5-methylthiopentyl-1-phosphate + H2O (R07392, EC 4.2.1.109). Catalysed by methylthioribulose-1-phosphate dehydratase: 120793886.
(8) 2,3-Diketo-5-methylthiopentyl-1-phosphate <=> 2-Hydroxy-3-keto-5-methylthiopentenyl-1-phosphate. Reaction R07393. No gene is listed for this step.
(9) 2-Hydroxy-3-keto-5-methylthiopentenyl-1-phosphate <=> 1,2-Dihydroxy-5-(methylthio)pent-1-en-3-one. Reaction R07394. No gene is listed for this step.
Alternative to steps 8-9: 2,3-Diketo-5-methylthiopentyl-1-phosphate <=> 1,2-Dihydroxy-5-(methylthio)pent-1-en-3-one. 2,3-Diketo-5-methylthiopentyl-1-phosphate + H2O <=> 1,2-Dihydroxy-5-(methylthio)pent-1-en-3-one + Orthophosphate (R07395, EC 3.1.3.77). Catalysed by enolase-phosphatase E1: enoph1 (120806180).
(10) 1,2-Dihydroxy-5-(methylthio)pent-1-en-3-one <=> 4-Methylthio-2-oxobutanoic acid. 1,2-Dihydroxy-5-(methylthio)pent-1-en-3-one + Oxygen <=> 4-Methylthio-2-oxobutanoic acid + Formate (R07364, EC 1.13.11.54). Catalysed by 1,2-dihydroxy-3-keto-5-methylthiopentene dioxygenase: adi1 (120795491).
(11) 4-Methylthio-2-oxobutanoic acid <=> L-Methionine. 4-Methylthio-2-oxobutanoic acid + L-Glutamate <=> L-Methionine + 2-Oxoglutarate (R07396, EC 2.6.1.5). Catalysed by tyrosine aminotransferase: tat (120793390).

[Leucine degradation, leucine => acetoacetate + acetyl-CoA (module M00036, complete in this genome)]
(1) L-Leucine <=> 4-Methyl-2-oxopentanoate. L-Leucine + 2-Oxoglutarate <=> 4-Methyl-2-oxopentanoate + L-Glutamate (R01090, EC 2.6.1.42). Catalysed by branched-chain amino acid aminotransferase: 120806165.
(2) 4-Methyl-2-oxopentanoate + Enzyme N6-(lipoyl)lysine => [Dihydrolipoyllysine-residue (2-methylpropanoyl)transferase] S-(3-methylbutanoyl)dihydrolipoyllysine. 4-Methyl-2-oxopentanoate + Thiamin diphosphate <=> 3-Methyl-1-hydroxybutyl-ThPP + CO2 (R07601, EC 1.2.4.4). Catalysed by 2-oxoisovalerate dehydrogenase E1 component subunit alpha: bckdha (120791695); 2-oxoisovalerate dehydrogenase E1 component subunit beta: bckdhb (120784543). Then: 3-Methyl-1-hydroxybutyl-ThPP + Enzyme N6-(lipoyl)lysine <=> [Dihydrolipoyllysine-residue (2-methylpropanoyl)transferase] S-(3-methylbutanoyl)dihydrolipoyllysine + Thiamin diphosphate (R07602, EC 1.2.4.4). Catalysed by 2-oxoisovalerate dehydrogenase E1 component subunit alpha: bckdha; 2-oxoisovalerate dehydrogenase E1 component subunit beta: bckdhb.
(3) [Dihydrolipoyllysine-residue (2-methylpropanoyl)transferase] S-(3-methylbutanoyl)dihydrolipoyllysine <=> 3-Methylbutanoyl-CoA + Enzyme N6-(dihydrolipoyl)lysine. 3-Methylbutanoyl-CoA + Enzyme N6-(dihydrolipoyl)lysine <=> CoA + [Dihydrolipoyllysine-residue (2-methylpropanoyl)transferase] S-(3-methylbutanoyl)dihydrolipoyllysine (R04097, EC 2.3.1.168). Catalysed by 2-oxoisovalerate dehydrogenase E2 component (dihydrolipoyl transacylase): dbt (120790946).
(4) Enzyme N6-(dihydrolipoyl)lysine <=> Enzyme N6-(lipoyl)lysine. Reaction R07618 (dldh), as in step 6 of module M00009.
(5) From the product of step 3: 3-Methylbutanoyl-CoA <=> 3-Methylcrotonyl-CoA. 3-Methylbutanoyl-CoA + FAD <=> 3-Methylcrotonyl-CoA + FADH2 (R04095, EC 1.3.8.4, 1.3.8.7). Catalysed by acyl-CoA dehydrogenase: acadm; isovaleryl-CoA dehydrogenase: ivd (120795779).
(6) 3-Methylcrotonyl-CoA <=> 3-Methylglutaconyl-CoA. ATP + 3-Methylcrotonyl-CoA + HCO3- <=> ADP + Orthophosphate + 3-Methylglutaconyl-CoA (R04138, EC 6.4.1.4). Catalysed by 3-methylcrotonyl-CoA carboxylase alpha subunit: mccc1 (120791063); 3-methylcrotonyl-CoA carboxylase beta subunit: si:ch211-198n5.11 (120790832), mccc2 (120805702).
